Cardiolipin Biosynthesis CL(18:2(9Z,12Z)/22:6(4Z,7Z,10Z,13Z,16Z,19Z)/22:6(4Z,7Z,10Z,13Z,16Z,19Z)/18:1(11Z)) (SMP0071967, PW072983)

Organism: Mus musculus
Category: Metabolite Pathway / Metabolic
Propagated by homology from SMP0029554

Summary:
Cardiolipin (CL) is an important component of the inner mitochondrial membrane where it constitutes about 20% of the total lipid composition. It is essential for the optimal function of numerous enzymes that are involved in mitochondrial energy metabolism (Wikipedia). Cardiolipin biosynthesis occurs mainly in the mitochondria, but there also exists an alternative synthesis route for CDP-diacylglycerol that takes place in the endoplasmic reticulum. This second route may supplement this pathway. All membrane-localized enzymes are coloured dark green in the image. First, dihydroxyacetone phosphate (or glycerone phosphate) from glycolysis is used by the cytosolic enzyme glycerol-3-phosphate dehydrogenase [NAD(+)] to synthesize sn-glycerol 3-phosphate. Second, the mitochondrial outer membrane enzyme glycerol-3-phosphate acyltransferase esterifies an acyl-group to the sn-1 position of sn-glycerol 3-phosphate to form 1-acyl-sn-glycerol 3-phosphate (lysophosphatidic acid or LPA). Third, the enzyme 1-acyl-sn-glycerol-3-phosphate acyltransferase converts LPA into phosphatidic acid (PA or 1,2-diacyl-sn-glycerol 3-phosphate) by esterifying an acyl-group to the sn-2 position of the glycerol backbone. PA is then transferred to the inner mitochondrial membrane to continue cardiolipin synthesis. Fourth, magnesium-dependent phosphatidate cytidylyltransferase catalyzes the conversion of PA into CDP-diacylglycerol. Fifth, CDP-diacylglycerol--glycerol-3-phosphate 3-phosphatidyltransferase synthesizes phosphatidylglycerophosphate (PGP). Sixth, phosphatidylglycerophosphatase and protein-tyrosine phosphatase dephosphorylates PGP to form phosphatidylglycerol (PG). Last, cardiolipin synthase catalyzes the synthesis of cardiolipin by transferring a phosphatidyl group from a second CDP-diacylglycerol to PG. It requires a divalent metal cation cofactor.

Reactions:
1. NADH + Dihydroxyacetone phosphate + Hydrogen Ion => NAD + Glycerol 3-phosphate; enzyme: Glycerol-3-phosphate dehydrogenase [NAD(+)], cytoplasmic (Gpd1)
2. Linoleoyl-CoA + Glycerol 3-phosphate => Coenzyme A + LPA(18:2(9Z,12Z)/0:0); enzyme: Glycerol-3-phosphate acyltransferase 1, mitochondrial (Gpam)
3. Docosahexaenoyl-CoA + LPA(18:2(9Z,12Z)/0:0) => Coenzyme A + PA(18:2(9Z,12Z)/22:6(4Z,7Z,10Z,13Z,16Z,19Z)); enzyme: 1-acyl-sn-glycerol-3-phosphate acyltransferase epsilon (Agpat5)
4. Transport: PA(18:2(9Z,12Z)/22:6(4Z,7Z,10Z,13Z,16Z,19Z)) [Mitochondrial Outer Membrane] => PA(18:2(9Z,12Z)/22:6(4Z,7Z,10Z,13Z,16Z,19Z)) [Mitochondrial Inner Membrane]
5. Cytidine triphosphate + PA(18:2(9Z,12Z)/22:6(4Z,7Z,10Z,13Z,16Z,19Z)) => CDP-DG(18:2(9Z,12Z)/22:6(4Z,7Z,10Z,13Z,16Z,19Z)) + Pyrophosphate; enzyme: Phosphatidate cytidylyltransferase 2 (Cds2); EC 2.7.7.41
6. CDP-DG(18:2(9Z,12Z)/22:6(4Z,7Z,10Z,13Z,16Z,19Z)) + Glycerol 3-phosphate => Cytidine monophosphate + PGP(18:2(9Z,12Z)/22:6(4Z,7Z,10Z,13Z,16Z,19Z)); enzyme: CDP-diacylglycerol--glycerol-3-phosphate 3-phosphatidyltransferase, mitochondrial (Pgs1); EC 2.7.8.5
7. Water + PGP(18:2(9Z,12Z)/22:6(4Z,7Z,10Z,13Z,16Z,19Z)) => PG(18:2(9Z,12Z)/22:6(4Z,7Z,10Z,13Z,16Z,19Z)) + Phosphate; enzyme: Phosphatidylglycerophosphatase and protein-tyrosine phosphatase 1 (Ptpmt1)
8. PG(18:2(9Z,12Z)/22:6(4Z,7Z,10Z,13Z,16Z,19Z)) + CDP-DG(22:6(4Z,7Z,10Z,13Z,16Z,19Z)/18:1(11Z)) => Cytidine monophosphate + CL(18:2(9Z,12Z)/22:6(4Z,7Z,10Z,13Z,16Z,19Z)/22:6(4Z,7Z,10Z,13Z,16Z,19Z)/18:1(11Z)); enzyme: Cardiolipin synthase (CMP-forming) (Crls1)

Linked pathways:
Glycolysis via Dihydroxyacetone phosphate

Proteins:
Glycerol-3-phosphate acyltransferase 1, mitochondrial (Gpam, Q61586); Phosphatidylglycerophosphatase and protein-tyrosine phosphatase 1 (Ptpmt1, Q66GT5); CDP-diacylglycerol--glycerol-3-phosphate 3-phosphatidyltransferase, mitochondrial (Pgs1, Q8BHF7); Phosphatidate cytidylyltransferase 2 (Cds2, Q99L43); 1-acyl-sn-glycerol-3-phosphate acyltransferase epsilon (Agpat5, Q9D1E8); Cardiolipin synthase (CMP-forming) (Crls1, Q80ZM8); Glycerol-3-phosphate dehydrogenase [NAD(+)], cytoplasmic (Gpd1, P13707)

Metabolites:
CDP-DG(18:2(9Z,12Z)/22:6(4Z,7Z,10Z,13Z,16Z,19Z)); CDP-DG(22:6(4Z,7Z,10Z,13Z,16Z,19Z)/18:1(11Z)); CL(18:2(9Z,12Z)/22:6(4Z,7Z,10Z,13Z,16Z,19Z)/22:6(4Z,7Z,10Z,13Z,16Z,19Z)/18:1(11Z)); Coenzyme A; Cytidine monophosphate; Cytidine triphosphate; Dihydroxyacetone phosphate; Docosahexaenoyl-CoA; Glycerol 3-phosphate; Hydrogen Ion; LPA(18:2(9Z,12Z)/0:0); Linoleoyl-CoA; NAD; NADH; PA(18:2(9Z,12Z)/22:6(4Z,7Z,10Z,13Z,16Z,19Z)); PG(18:2(9Z,12Z)/22:6(4Z,7Z,10Z,13Z,16Z,19Z)); PGP(18:2(9Z,12Z)/22:6(4Z,7Z,10Z,13Z,16Z,19Z)); Phosphate; Pyrophosphate; Water

References:
PMID 22409430